One subsystem of AGORA2 Escherichia coli BCE011 MS 01, a genome-scale metabolic model of Escherichia coli BCE011 MS 01, version 2.01: 3 reactions and 9 genes.

reaction | equation | compartment | EC | gene rule | PMID
Superoxide Dismutase | 2 H+ + 2 superoxide -> Hydrogen peroxide + O2 | cytosol | 1.15.1.1 | ECBCE011MS01_RS20555 or (WP_000007283.1 or ECBCE011MS01_RS08455) or ECBCE011MS01_RS08405 or WP_000122641.1 or WP_001296937.1 | -
hydrogen peroxide reductase (thioredoxin) | Hydrogen peroxide + Reduced thioredoxin -> 2 H2O + Oxidized thioredoxin | cytosol | 1.11.1.7 | ECBCE011MS01_RS19890 | -
Hydrogen-Peroxide:Hydrogen-Peroxide Oxidoreductase Ec:1.11.1.6 | 2 Hydrogen peroxide -> 2 H2O + O2 | cytosol | 1.11.1.6 | (ECBCE011MS01_RS20740 or ECBCE011MS01_RS08865) or (ECBCE011MS01_RS08865 or ECBCE011MS01_RS20740) | -

Genes: ECBCE011MS01_RS20555, WP_000007283.1, ECBCE011MS01_RS08455, ECBCE011MS01_RS08405, WP_000122641.1, WP_001296937.1, ECBCE011MS01_RS19890, ECBCE011MS01_RS20740, ECBCE011MS01_RS08865

Subsystem: ROS detoxification